One subsystem of AGORA 1.03 Pseudomonas nitroreducens HBP1, a genome-scale metabolic model of Pseudomonas nitroreducens HBP1: 21 reactions and 52 genes.

1. formamidase, EC 3.5.1.49
   Formamide + H2O → Formate + Ammonium  (cytosol)

2. Formate Dehydrogenase, EC 1.2.1.2
   Formate + NAD+ → CO2 + NADH  (cytosol)
   Genes: g.214879.CDS.6734 or (g.214879.CDS.5338 or g.214879.CDS.5619 or g.214879.CDS.5192) or g.214879.CDS.4982 or g.214879.CDS.5508 or g.214879.CDS.6632

3. Glycoaldehyde:CO2 ligase
   CO2 + glycolaldehyde → H+ + 3-hydroxypyruvate  (cytosol)
   Genes: g.214879.CDS.6959 or g.214879.CDS.5725 or g.214879.CDS.42 or g.214879.CDS.4020

4. hydroxypyruvate isomerase, EC 5.3.1.22
   3-hydroxypyruvate ⇌ 2-Hydroxy-3-oxopropanoate  (cytosol)
   Genes: g.214879.CDS.1834 or g.214879.CDS.3146

5. tartronate semialdehyde reductase, EC 1.1.1, 1.1.1.60
   2-Hydroxy-3-oxopropanoate + H+ + NADH ⇌ D-glycerate + NAD+  (cytosol)
   Genes: (g.214879.CDS.4678 or g.214879.CDS.1119 or g.214879.CDS.3575) or (g.214879.CDS.4678 or g.214879.CDS.1119 or g.214879.CDS.3575)

6. Glycerate Kinase, EC 2.7.1.165, 2.7.1.31
   ATP + D-glycerate → D-Glycerate 2-phosphate + ADP + H+  (cytosol)
   Genes: g.214879.CDS.6265

7. (R,R)-tartrate carboxy-lyase (D-glycerate-forming)
   H+ + L-tartrate ⇌ CO2 + D-glycerate  (cytosol)
   Genes: (g.214879.CDS.4747 and g.214879.CDS.4747) or (g.214879.CDS.7310 or g.214879.CDS.7300)

8. tartronate semialdehyde reductase, NADP
   2-Hydroxy-3-oxopropanoate + H+ + NADPH → D-glycerate + NADP+  (cytosol)
   Genes: (g.214879.CDS.3575 or g.214879.CDS.4678 or g.214879.CDS.1119) or (g.214879.CDS.1119 or g.214879.CDS.4678 or g.214879.CDS.3575)

9. glu-L[c]:ferredoxin oxidoreductase (transaminating)
   Oxidized ferredoxin + 2 L-glutamate(1-) ⇌ 2-Oxoglutarate + Reduced ferredoxin + L-glutamine  (cytosol)
   Genes: g.214879.CDS.4664

10. Glyoxylate synthase, reversible
   CoA + H+ + (S)-malate(2-) ⇌ Acetyl-CoA + glyoxylate + H2O  (cytosol)
   Genes: g.214879.CDS.2951

11. glyoxalate carboligase, EC 4.1.1.47
   2 glyoxylate + H+ → 2-Hydroxy-3-oxopropanoate + CO2  (cytosol)
   Genes: g.214879.CDS.1340

12. Glyoxylate Oxidase
   glyoxylate + H2O + NAD+ → 2 H+ + NADH + oxalate(2-)  (cytosol)
   Genes: g.214879.CDS.3772 or g.214879.CDS.3325 or g.214879.CDS.1449 or g.214879.CDS.778 or g.214879.CDS.6279 or g.214879.CDS.6641 or g.214879.CDS.3725 or g.214879.CDS.2767 or g.214879.CDS.3215 or g.214879.CDS.1497 or g.214879.CDS.3260 or g.214879.CDS.412 or g.214879.CDS.3160 or g.214879.CDS.4891 or g.214879.CDS.5484 or g.214879.CDS.145 or g.214879.CDS.1258 or g.214879.CDS.121 or g.214879.CDS.6546 or g.214879.CDS.1887

13. Glycolate dehydrogenase (NAD), EC 1.1.1.26, 1.1.1.29, 1.1.1.79
   glyoxylate + H+ + NADH → glycolate + NAD+  (cytosol)
   Genes: (g.214879.CDS.38 and g.214879.CDS.38) or g.214879.CDS.38

14. Glycolate oxidase, EC 1.1.3.15
   glycolate + O2 → glyoxylate + Hydrogen peroxide  (cytosol)
   Genes: unknown gene and (g.214879.CDS.5328 or g.214879.CDS.3561)

15. Glycolate Dehydrogenase (NADP), EC 1.1.1.79
   glyoxylate + H+ + NADPH → glycolate + NADP+  (cytosol)
   Genes: g.214879.CDS.38 and g.214879.CDS.38

16. Glycolate oxidase
   glycolate + Ubiquinone-8 → glyoxylate + Ubiquinol-8  (cytosol)
   Genes: (g.214879.CDS.3561 or g.214879.CDS.5328) and (g.214879.CDS.2243 or g.214879.CDS.5196 or g.214879.CDS.3941) and (g.214879.CDS.3125 or g.214879.CDS.5166)

17. Glycolate oxidase
   glycolate + Menaquinone 8 → glyoxylate + Menaquinol 8  (cytosol)
   Genes: (g.214879.CDS.5166 or g.214879.CDS.3125) and (g.214879.CDS.3561 or g.214879.CDS.5328) and (g.214879.CDS.2243 or g.214879.CDS.5196 or g.214879.CDS.3941)

18. Glycolate oxidase
   2-Demethylmenaquinone 8 + glycolate → 2-Demethylmenaquinol 8 + glyoxylate  (cytosol)
   Genes: (g.214879.CDS.3125 or g.214879.CDS.5166) and (g.214879.CDS.3941 or g.214879.CDS.5196 or g.214879.CDS.2243) and (g.214879.CDS.5328 or g.214879.CDS.3561)

19. Phosphoglycolate Phosphatase, EC 3.1.3.18
   2-phosphonatoglycolate(3-) + H2O → glycolate + phosphate  (cytosol)
   Genes: g.214879.CDS.2567

20. tartrate dehydrogenase, EC 1.1.1.93
   NAD+ + L-tartrate ⇌ H+ + NADH + Oxaloglycolate  (cytosol)
   Genes: (g.214879.CDS.4747 and g.214879.CDS.4747) or g.214879.CDS.4747

21. meso-Tartaric acid:NAD+ oxidoreductase, EC 1.1.1.93
   NAD+ + meso-Tartrate ⇌ H+ + NADH + Oxaloglycolate  (cytosol)
   Genes: (g.214879.CDS.4747 and g.214879.CDS.4747) or g.214879.CDS.4747

Subsystem: Glyoxylate and dicarboxylate metabolism